1121947.8 (emmamglass/ProbioticsAndWomensHealth): Cysteine and methionine metabolism
Organism: Helcococcus sueciensis DSM 17243
11 reactions and 17 genes.
The model file names no subsystems; reactions are grouped by the subsystem or pathway that their identifiers have in BiGG, VMH, KEGG or MetaCyc, so a group may be only a fragment of its pathway.
Identifiers like apr:Apre_1065 are KEGG genes, often of other species, which seem to stand in for this genome's matching genes.

reaction | equation | compartment | EC | gene rule | PMID
3-Mercaptolactate:NAD+ oxidoreductase | 3-Mercaptolactate + NAD <=> Mercaptopyruvate + NADH + H+ | cytosol | 1.1.1.27 | apr:Apre_1065 | -
5-Methyltetrahydrofolate:L-homocysteine S-methyltransferase | Homocysteine + 5-Methyltetrahydrofolate <=> L-Methionine + Tetrahydrofolate | cytosol | 2.1.1.13 | daa:AKL17_2636 | -
Methionine Adenosyltransferase | H2O + ATP + L-Methionine => Phosphate + PPi + S-Adenosyl-L-methionine + H+ | cytosol | 2.5.1.6 | cst:CLOST_2356 | -
DNA (cytosine-5-)-methyltransferase | S-Adenosyl-L-methionine + DNA cytosine <=> S-Adenosyl-homocysteine + DNA 5-methylcytosine + H+ | cytosol | 2.1.1.37 | gle:CJD39_08640 or mho:MHO_0360 or blau:DQQ01_14690 or bson:S101395_04807 or paco:AACT_1065 or ank:AnaeK_3948 | -
S-Adenosyl-L-homocysteine homocysteinylribohydrolase | H2O + S-Adenosyl-homocysteine <=> S-Ribosylhomocysteine + Adenine | cytosol | 3.2.2.9 | bfm:BP422_16595 or aarg:Aargi30884_07820 | -
5'-methylthioadenosine nucleosidase | 5-Methylthioadenosine + H2O <=> 5-Methylthio-D-ribose + Adenine | cytosol | 3.2.2.16, 3.2.2.9 | bfm:BP422_16595 or aarg:Aargi30884_07820 | -
ATP:S5-methyl-5-thio-D-ribose 1-phosphotransferase | ATP + 5-Methylthio-D-ribose => ADP + H+ + methylthioribose-1-phosphate | cytosol | 2.7.1.100 | csci:HDCHBGLK_02236 or eio:H9L01_00980 | -
5-Methylthio-5-deoxy-D-ribose-1-phosphate ketol-isomerase | methylthioribose-1-phosphate <=> methylthioribulose-1-phosphate | cytosol | 5.3.1.23 | ssm:Spirs_2394 or eio:H9L01_00975 | -
2-keto-4-methylthiobutyrate transamination | 4-methylthio 2-oxobutyrate + L-Glutamate <=> 2-Oxoglutarate + L-Methionine | cytosol | 2.6.1.5, 2.6.1.57 | mdv:C5Q96_00430 | -
Homoserine O-Succinyltransferase | L-Homoserine + Succinyl-CoA => O-Succinyl-L-homoserine + CoA | cytosol | 2.3.1.46 | mvn:Mevan_0172 | -
Acetyl-CoA:L-homoserine O-acetyltransferase | Acetyl-CoA + L-Homoserine => O-Acetyl-L-homoserine + CoA | cytosol | 2.3.1.31 | mvn:Mevan_0172 | -